Aminobenzoate degradation in Lactiplantibacillus plantarum
Subsystem of Lactobacillus plantarum strain RI-510 (Tjmoutinho/Lactobacillus), a genome-scale metabolic model of Lactiplantibacillus plantarum. It holds 3 reactions and 2 genes.
The model file names no subsystems; reactions are grouped by the subsystem or pathway that their identifiers have in BiGG, VMH, KEGG or MetaCyc, so a group may be only a fragment of its pathway.

reaction | equation | compartment | EC | gene rule | PMID
Acylamide aminohydrolase | H2O + Benzamide -> NH3 + Benzoate | cytosol | 3.5.1.4 | 1590_._373_._peg_._426 | -
rxn03721 | H2O + DNTP <-> H+ + PNP + DETP | cytosol | 3.1.8.1 | 1590_._373_._peg_._1135 | -
rxn03837 | H2O + Paraoxon <-> H+ + PNP + Diethylphosphoric acid | cytosol | 3.1.8.1 | 1590_._373_._peg_._1135 | -